One subsystem of Clostridium_difficile_630_SEED_model (csbl/Jenior_CdifficileGENRE_2021), a genome-scale metabolic model of Clostridioides difficile 630: 4 reactions and 6 genes.
The model file names no subsystems; reactions are grouped by the subsystem or pathway that their identifiers have in BiGG, VMH, KEGG or MetaCyc, so a group may be only a fragment of its pathway.

- D-arabino-6-Phospho-hex-3-ulose ⇌ D-fructose-6-phosphate in the cytosol_0. D arabino hex 3 ulose 6 phosphate isomerase (EC 5.3.1.27), encoded by fig|272563.8.peg.3208.
- ATP + D-fructose-6-phosphate ⇌ ADP + H+ + D-fructose-1,6-bisphosphate in the cytosol_0. ATP:D-fructose-6-phosphate 1-phosphotransferase (EC 2.7.1.11), encoded by fig|272563.8.peg.3558.
- H2O + D-fructose-1,6-bisphosphate → Phosphate + D-fructose-6-phosphate in the cytosol_0. D-Fructose-1,6-bisphosphate 1-phosphohydrolase (EC 3.1.3.11), encoded by fig|272563.8.peg.1250 or (fig|272563.8.peg.2306 or fig|272563.8.peg.774).
- D-fructose-1,6-bisphosphate ⇌ Glycerone-phosphate + Glyceraldehyde3-phosphate in the cytosol_0. D fructose 1 6 bisphosphate D glyceraldehyde 3 phosphate lyase glycerone phosphate forming (EC 4.1.2.13), encoded by fig|272563.8.peg.423.

Subsystem: Methane metabolism